Nucleotides in an organism or community that the file does not name
Subsystem of B_bin.33 (SizheQiu/OralMicroIX), a genome-scale metabolic model of an organism or community that the file does not name. It holds 3 reactions and 1 gene.
The model file names no subsystems; reactions are grouped by the subsystem or pathway that their identifiers have in BiGG, VMH, KEGG or MetaCyc, so a group may be only a fragment of its pathway.

1. Adenylate kinase (d form)
   DAMP + DATP ⇌ 2 DADP  (cytosol)
   Genes: k141_659670_length_20904_cov_59_4715_16

2. Adenylate kinase
   CMP + CTP ⇌ 2 CDP  (cytosol)

3. Adenylate kinase
   CTP + DCMP ⇌ CDP + DCDP  (cytosol)